Tryptophan metabolism in Desulfitobacterium dehalogenans (strain ATCC 51507 / DSM 9161 / JW/IU-DC1)
Subsystem of Path2Models BMID000000142715, a genome-scale metabolic model of Desulfitobacterium dehalogenans (strain ATCC 51507 / DSM 9161 / JW/IU-DC1). It holds 5 reactions and 14 genes.
The model assigns no subsystems; reactions are grouped by the KEGG pathway of their KEGG reaction, so a group may be only a fragment of its pathway. Arrows are two-way because the pipeline did not curate directions.

1. (S)-3-Hydroxybutanoyl-CoA:NAD+ oxidoreductase, EC 1.1.1.157, 1.1.1.211, 1.1.1.35
   H(+) + NADH(2-) + acetoacetyl-CoA(4-) <-> (S)-3-hydroxybutanoyl-CoA(4-) + NAD(+)  (intracellular)
   Genes: Desde_3891 or Desde_0805 or Desde_1770 or Desde_2315 or Desde_3605

2. (S)-3-Hydroxybutanoyl-CoA hydro-lyase, EC 4.2.1.-, 4.2.1.116, 4.2.1.17, 4.2.1.55
   H2O + crotonoyl-CoA(4-) <-> (S)-3-hydroxybutanoyl-CoA(4-)  (intracellular)
   Genes: Desde_2307

3. Acetyl-CoA:acetyl-CoA C-acetyltransferase, EC 2.3.1.16, 2.3.1.9
   CoA + acetoacetyl-CoA(4-) <-> 2 acetyl-CoA(4-)  (intracellular)
   Genes: Desde_0524 or Desde_0528 or Desde_2308 or Desde_2981 or Desde_3604

4. L-tryptophan indole-lyase (deaminating; pyruvate-forming), EC 4.1.99.1
   H2O + L-tryptophan zwitterion <-> NH4(+) + pyruvate + indole  (intracellular)
   Genes: Desde_1258 or Desde_1942

5. R02670, EC 1.11.1.21, 1.11.1.6
   2 H(+) + 2 hydrogen peroxide + 2 superoxide + Cinnavalininate <-> 2 3-hydroxyanthranilate + 4 dioxygen  (intracellular)
   Genes: Desde_1645